Results_151006_Aerobic_0.25_iMM904_NADcorrected_1127_FTHFLm_Rintala_Aerobic_g_m_n_c (tlawrence3/Tasmanian-Devil): Threonine and Lysine Metabolism
Organism: Saccharomyces cerevisiae S288C
12 reactions and 9 genes.
The model file names no subsystems; reactions are grouped by the subsystem or pathway that their identifiers have in BiGG, VMH, KEGG or MetaCyc, so a group may be only a fragment of its pathway.

reaction | equation | compartment | EC | gene rule | PMID
R_AASAD1: L aminoadipate semialdehyde dehydrogenase  NADPH | L 2 Aminoadipate → L 2 Aminoadipate 6 semialdehyde | cytosol | 1.2.1.95, 1.2.1. | LYS2 [YBR115C] and LYS5 [YGL154C] | -
R_SACCD1: Saccharopine dehydrogenase  NADP  L glutamate forming | L 2 Aminoadipate 6 semialdehyde + L_Glutamate ⇌ L_Saccharopine | cytosol | 1.5.1.10, 1.5.1.9 | LYS9 [YNR050C] | -
R_SACCD2: Saccharopine dehydrogenase  NAD  L lysine forming | L_Saccharopine ⇌ 2_Oxoglutarate + L_Lysine | cytosol | 1.5.1.7 | LYS1 [YIR034C] | -
R_AASAD2: L aminoadipate semialdehyde dehydrogenase  NADH | L 2 Aminoadipate → L 2 Aminoadipate 6 semialdehyde | cytosol | 1.2.1.31 | LYS2 [YBR115C] and LYS5 [YGL154C] | -
R_HSK: Homoserine kinase | L_Homoserine → O Phospho L homoserine | cytosol | 2.7.1.39 | THR1 [YHR025W] | -
R_THRS: Threonine synthase | O Phospho L homoserine → L_Threonine | cytosol | 4.2.3.1 | THR4 [YCR053W] | -
R_MCITDm: 2 methylcitrate dehydratase  mitochondrial | 2 Hydroxybutane 1 2 4 tricarboxylate ⇌ But 1 ene 1 2 4 tricarboxylate | mitochondrion | - | - | -
R_HACNHm: Homoacontinate hydratase  mitochondrial | But 1 ene 1 2 4 tricarboxylate ⇌ Homoisocitrate | mitochondrion | 4.2.1.114, 4.2.1.36 | LYS4 [YDR234W] | -
R_HICITDm: Homoisocitrate dehydrogenase | Homoisocitrate ⇌ Oxaloglutarate | mitochondrion | 1.1.1.155, 1.1.1.286, 1.1.1.87 | LYS12 [YIL094C] | -
R_OXAGm: Non enzymatic reaction | Oxaloglutarate ⇌ 2_Oxoadipate + CO2 | mitochondrion | 1.1.1.286, 1.1.1.87 | - | -
R_THRD_Lm: L threonine deaminase  mitochondrial | L_Threonine → 2_Oxobutanoate | mitochondrion | 4.3.1.19 | ILV1 [YER086W] | -
R_OBDHm: 2 Oxobutanoate dehydrogenase | 2_Oxobutanoate + Coenzyme_A → CO2 + Propanoyl_CoA | mitochondrion | - | - | -